AGORA2 Actinobacillus pleuropneumoniae serovar 6 str Femo: Fructose and mannose metabolism
Organism: Actinobacillus pleuropneumoniae serovar 6 str Femo
18 reactions and 34 genes.

- D-Allose + ATP ⇌ ADP + D-Allose 6-phosphate + H+ in the cytosol. ATP:D-allose 6-phosphotransferase, encoded by nagK.
- ATP + Erythritol ⇌ ADP + D-Erythritol 4-phosphate in the cytosol. ATP:erythritol 4-phosphotransferase, encoded by APP6_RS01365 or glpK or APP6_RS04235.
- beta-D-fructofuranose 2,6-bisphosphate(4-) + H2O → D-Fructose 6-phosphate + phosphate in the cytosol. Fructose-2, 6-Bisphosphate 2-Phosphatase (EC 3.1.3.46), encoded by APP6_RS10190 or APP6_RS02720. KEGG R02731; MetaNetX MNXR99466.
- ADP + D-Fructose 6-phosphate ⇌ AMP + D-Fructose 1,6-bisphosphate + H+ in the cytosol. ADP:D-fructose-6-phosphate 1-phosphotransferase, encoded by APP6_RS02245 or rbsK.
- D-Mannitol 1-phosphate + NAD+ ⇌ D-Fructose 6-phosphate + H+ + NADH in the cytosol. mannitol-1-phosphate 5-dehydrogenase (EC 1.1.1.17), encoded by (APP6_RS06915 or DRF63_RS08940) or (DRF63_RS08940 or APP6_RS06915). MetaNetX MNXR83262.
- D-Mannose 6-phosphate ⇌ D-Fructose 6-phosphate in the cytosol. Mannose-6-Phosphate Isomerase (EC 5.3.1.8), encoded by APP6_RS06710 or WP_005608608.1. KEGG R01819; MetaNetX MNXR101382.
- L-fucose ⇌ L-fuculose in the cytosol. L-fucose isomerase (EC 5.3.1.25), encoded by WP_005620130.1 or APP6_RS02305. MetaNetX MNXR2192.
- ATP + L-fuculose → ADP + L-Fuculose 1-phosphate + H+ in the cytosol. L-fuculokinase (EC 2.7.1.51), encoded by APP6_RS02310 or WP_005609104.1. MetaNetX MNXR2193.
- L-Fuculose 1-phosphate ⇌ Dihydroxyacetone phosphate + (S)-lactaldehyde in the cytosol. L-fuculose 1-phosphate aldolase (EC 4.1.2.17), encoded by APP6_RS02320. MetaNetX MNXR82812.
- D-Fructose 1-phosphate ⇌ Dihydroxyacetone phosphate + D-Glyceraldehyde in the cytosol. D-Fructose 1-Phosphate D-Glyceraldehyde-3-Phosphate-Lyase (EC 4.1.2.13), encoded by APP6_RS06240. Rhea 30854; KEGG R02568; MetaNetX MNXR99460.
- ATP + D-Glyceraldehyde → ADP + Glyceraldehyde 3-phosphate + H+ in the cytosol. Triokinase (EC 2.7.1.28), encoded by WP_005606860.1 or APP6_RS01910. KEGG R01059; MetaNetX MNXR104940.
- ATP + L-fucose → ADP + L-Fucose 1-phosphate + H+ in the cytosol. Fucokinase (EC 2.7.1.52), encoded by APP6_RS00040 or WP_043995213.1. MetaNetX MNXR99595.
- ATP + D-Mannose → ADP + H+ + D-Mannose 6-phosphate in the cytosol. Hexokinase (D-Mannose:ATP) (EC 2.7.1.1, 2.7.1.7), no gene assigned. Rhea 11031; KEGG R01326; MetaNetX MNXR95795.
- D-Mannose 1-phosphate ⇌ D-Mannose 6-phosphate in the cytosol. Phosphomannomutase (EC 5.4.2.8), encoded by APP6_RS00845 or WP_005607423.1 or WP_005600807.1. Rhea 11143; KEGG R01818; MetaNetX MNXR101729.
- H2O + NAD+ + Salicylaldehyde ⇌ 2 H+ + NADH + Salicylic acid, o-Hydroxybenzoic acid in the cytosol. salicylaldehyde:NAD+ oxidoreductase, encoded by DRF63_RS06660 or asd or APP6_RS05210 or APP6_RS06370.
- D-glucose ⇌ D-Fructose in the cytosol. xylose isomerase (EC 5.3.1.5), encoded by (APP6_RS04250 or WP_005609380.1) or (WP_005601615.1 or APP6_RS03335). MetaNetX MNXR93649.
- ATP + D-Fructose → ADP + D-Fructose 6-phosphate + H+ in the cytosol. Hexokinase (D-Fructose:ATP) (EC 2.7.1.1, 2.7.1.4), no gene assigned. KEGG R00867; MetaNetX MNXR100614.
- ATP + D-Fructose → ADP + D-Fructose 1-phosphate + H+ in the cytosol. Ketohexokinase (EC 2.7.1.3), encoded by APP6_RS07575. Rhea 18148; KEGG R00866; MetaNetX MNXR100936.

Genes: nagK, APP6_RS02245, rbsK, APP6_RS01365, glpK, APP6_RS04235, APP6_RS06240, APP6_RS10190, APP6_RS02720, WP_005620130.1, APP6_RS02305, APP6_RS02310, WP_005609104.1, APP6_RS02320, APP6_RS00040, WP_043995213.1, APP6_RS07575, APP6_RS06915, DRF63_RS08940, APP6_RS06710, WP_005608608.1, APP6_RS00845, WP_005607423.1, WP_005600807.1, DRF63_RS06660, asd, APP6_RS05210, APP6_RS06370, WP_005606860.1, APP6_RS01910, APP6_RS04250, WP_005609380.1, WP_005601615.1, APP6_RS03335